Glycine, serine and threonine metabolism in Acinetobacter pittii TG6411
Subsystem of Acinetobacter_pittii_TG6411_SEED_model (opencobra/COBRA.papers), a genome-scale metabolic model of Acinetobacter pittii TG6411. It holds 27 reactions and 66 genes.
The model file names no subsystems; reactions are grouped by the subsystem or pathway that their identifiers have in BiGG, VMH, KEGG or MetaCyc, so a group may be only a fragment of its pathway.

- ATP + L-Aspartate <-> ADP + 4-Phospho-L-aspartate in the cytosol_0. ATP:L-aspartate 4-phosphotransferase (EC 2.7.2.4), encoded by B801_RS0108625 or (B801_RS0104520 or WP_002121716.1).
- NADPH + H+ + 4-Phospho-L-aspartate -> NADP + Phosphate + L-Aspartate4-semialdehyde in the cytosol_0. L-Aspartate-4-semialdehyde:NADP+ oxidoreductase (phosphorylating) (EC 1.2.1.11), encoded by (WP_016142294.1 or B801_RS0103375) or (WP_016142294.1 or B801_RS0103375).
- NAD + L-Homoserine <-> NADH + H+ + L-Aspartate4-semialdehyde in the cytosol_0. L-Homoserine:NAD+ oxidoreductase (EC 1.1.1.3), encoded by (WP_002121263.1 or B801_RS0115305 or B801_RS0110170 or WP_017399571.1) or (B801_RS0115305 or WP_017399571.1 or B801_RS0110170 or WP_002121263.1).
- NADP + L-Homoserine <-> NADPH + H+ + L-Aspartate4-semialdehyde in the cytosol_0. L-Homoserine:NADP+ oxidoreductase (EC 1.1.1.3), encoded by (B801_RS0110170 or WP_017399571.1 or B801_RS0115305 or WP_002121263.1) or (WP_002121263.1 or B801_RS0115305 or WP_017399571.1 or B801_RS0110170).
- ATP + Glycerate <-> ADP + H+ + 3-Phosphoglycerate in the cytosol_0. ATP:(R)-glycerate 3-phosphotransferase (EC 2.7.1.31), encoded by B801_RS0106975 or WP_017399213.1.
- NAD + 3-Phosphoglycerate <-> NADH + H+ + 3-Phosphonooxypyruvate in the cytosol_0. 3-Phospho-D-glycerate:NAD+ 2-oxidoreductase (EC 1.1.1.95), encoded by B801_RS0106640 or WP_004705258.1 or B801_RS0118555.
- 2-Oxoglutarate + phosphoserine <-> L-Glutamate + 3-Phosphonooxypyruvate in the cytosol_0. 3-Phosphoserine:2-oxoglutarate aminotransferase (EC 2.6.1.52), encoded by B801_RS0107085.
- H2O + O2 + Glycine -> NH3 + H2O2 + Glyoxalate in the cytosol_0. glycine oxygen oxidoreductase deaminating (EC 1.4.3.19, 1.4.3.2, 1.4.3.3), encoded by B801_RS0104425.
- H2O + O2 + Aminoacetone -> NH3 + H2O2 + 2-Oxopropanal in the cytosol_0. Aminoacetone:oxygen oxidoreductase(deaminating)(flavin-containing) (EC 1.4.3.21, 1.4.3.4), encoded by B801_RS0110435.
- NADP + Glycerate <-> NADPH + H+ + Hydroxypyruvate in the cytosol_0. D-Glycerate:NADP+ 2-oxidoreductase (EC 1.1.1.79, 1.1.1.81), encoded by B801_RS0101260 or B801_RS0101260.
- NAD + Glycerate <-> NADH + H+ + Hydroxypyruvate in the cytosol_0. D Glycerate NAD plus 2 oxidoreductase (EC 1.1.1.26, 1.1.1.29, 1.1.1.81), encoded by B801_RS0101260 or B801_RS0101260 or B801_RS0101260.
- ATP + L-Homoserine <-> ADP + H+ + O-Phospho-L-homoserine in the cytosol_0. ATP:L-homoserine O-phosphotransferase (EC 2.7.1.39), encoded by WP_017400526.1 or B801_RS0115940 or WP_017399968.1 or B801_RS0119045.
- H2O + O-Phospho-L-homoserine -> Phosphate + L-Threonine in the cytosol_0. O phospho L homoserine phosphate lyase adding waterL threonine forming (EC 4.2.3.1, 4.2.99.2), encoded by WP_002048893.1 or B801_RS0115300.
- L-Threonine -> NH3 + 2-Oxobutyrate in the cytosol_0. L threonine ammonia lyase 2 oxobutanoate forming (EC 4.3.1.19), encoded by B801_RS0117480 or B801_RS0116030.
- Glycine + L-Arginine <-> Ornithine + Glycocyamine in the cytosol_0. L-Arginine:glycine amidinotransferase (EC 2.1.4.1), encoded by WP_016145719.1 or B801_RS0100425 or B801_RS0104675.
- H2O + phosphoserine -> Phosphate + L-Serine in the cytosol_0. O phospho L serine phosphohydrolase (EC 3.1.3.3), encoded by WP_017399269.1 or B801_RS0113780 or B801_RS0103285 or WP_005804373.1 or B801_RS0107515 or B801_RS0115940 or B801_RS0105435 or B801_RS0117970 or WP_017400224.1 or WP_017399969.1.
- L-Serine -> NH3 + Pyruvate in the cytosol_0. L-serine ammonia-lyase (EC 4.2.1.13, 4.3.1.17, 4.3.1.19), encoded by B801_RS0106715 and B801_RS0106715.
- H2O + Glycine + 5-10-Methylenetetrahydrofolate <-> L-Serine + Tetrahydrofolate in the cytosol_0. 5,10-Methylenetetrahydrofolate:glycine hydroxymethyltransferase (EC 2.1.2.1), encoded by B801_RS0101575 or WP_005068234.1.
- L-Serine + Indoleglycerol phosphate -> H2O + L-Tryptophan + Glyceraldehyde3-phosphate in the cytosol_0. L serine hydro lyase adding 1 C indol 3 ylglycerol 3 phosphate L tryptophan and glyceraldehyde 3 phosphate forming (EC 4.2.1.20), encoded by (B801_RS0116470 and B801_RS0116495) or B801_RS0104420.
- Tetrahydrofolate + S-Aminomethyldihydrolipoylprotein -> NH3 + 5-10-Methylenetetrahydrofolate + Dihydrolipolprotein in the cytosol_0. S aminomethyldihydrolipoylprotein 6S tetrahydrofolate aminomethyltransferase ammonia forming (EC 2.1.2.10), encoded by (unknown gene and B801_RS0109425) or (WP_017399234.1 or B801_RS0107135).
- NAD + Dihydrolipolprotein <-> NADH + H+ + Lipoylprotein in the cytosol_0. dihydrolipoylprotein:NAD+ oxidoreductase (EC 1.8.1.4), encoded by B801_RS0116775 or (B801_RS0109425 and (B801_RS0110815 or B801_RS0115495)) or unknown genes and B801_RS0109425).
- Glycine + H+ + Lipoylprotein -> CO2 + S-Aminomethyldihydrolipoylprotein in the cytosol_0. glycine lipoylprotein oxidoreductase decarboxylating and acceptor aminomethylating (EC 1.4.4.2), encoded by B801_RS0110815 or B801_RS0115495.
- NADP + Choline <-> NADPH + H+ + Betaine aldehyde in the cytosol_0. rxn12191 (EC 1.1.1.-, 1.1.1.1), encoded by B801_RS0104745 or WP_001038512.1 or B801_RS0109165 or WP_017398832.1 or WP_017399451.1 or WP_017398912.1 or B801_RS0100245 or B801_RS0115635 or WP_002116403.1 or WP_000931664.1 or WP_017398424.1.
- H2O + NAD + Betaine aldehyde -> NADH + 2 H+ + BET in the cytosol_0. p-cumic alcohol:NAD+ oxidoreductase (EC 1.2.1.8), encoded by B801_RS0105725.
- H2O + NADP + Betaine aldehyde -> NADPH + 2 H+ + BET in the cytosol_0. p-Cumic alcohol:NADP+ oxidoreductase (EC 1.2.1.8), encoded by B801_RS0105725.
- NAD + Choline <-> NADH + H+ + Betaine aldehyde in the cytosol_0. choline dehydrogenase (EC 1.1.1.1), encoded by (B801_RS0105720 or WP_017399034.1) or (WP_017398832.1 or B801_RS0109165 or WP_017399451.1 or B801_RS0104745 or WP_001038512.1 or WP_017398424.1 or WP_000931664.1 or B801_RS0100245 or B801_RS0115635 or WP_002116403.1 or WP_017398912.1).
- D-Serine -> NH3 + Pyruvate in the cytosol_0. D-serine ammonia-lyase (EC 4.3.1.18), encoded by B801_RS0102400 or WP_017398684.1.

Genes: B801_RS0105725, B801_RS0106715, B801_RS0116775, B801_RS0109425, B801_RS0110815, B801_RS0115495, B801_RS0108625, B801_RS0104520, WP_002121716.1, B801_RS0106975, WP_017399213.1, B801_RS0101575, WP_005068234.1, B801_RS0104425, B801_RS0110435, WP_002121263.1, B801_RS0115305, B801_RS0110170, WP_017399571.1, WP_016142294.1, B801_RS0103375, B801_RS0117480, B801_RS0116030, B801_RS0101260, WP_017400526.1, B801_RS0115940, WP_017399968.1, B801_RS0119045, WP_016145719.1, B801_RS0100425, B801_RS0104675, WP_017399269.1, B801_RS0113780, B801_RS0103285, WP_005804373.1, B801_RS0107515, B801_RS0105435, B801_RS0117970, WP_017400224.1, WP_017399969.1, B801_RS0104745, WP_001038512.1, B801_RS0109165, WP_017398832.1, WP_017399451.1, WP_017398912.1, B801_RS0100245, B801_RS0115635, WP_002116403.1, WP_000931664.1, WP_017398424.1, WP_002048893.1, B801_RS0115300, B801_RS0106640, WP_004705258.1, B801_RS0118555, WP_017399234.1, B801_RS0107135, B801_RS0102400, WP_017398684.1, B801_RS0105720, WP_017399034.1, B801_RS0116470, B801_RS0116495, B801_RS0104420, B801_RS0107085